One subsystem of KBase model GCF_000328625.1, a genome-scale metabolic model of Halobacteroides halobius DSM 5150: 7 reactions and 13 genes.
The model file names no subsystems; reactions are grouped by the subsystem or pathway that their identifiers have in BiGG, VMH, KEGG or MetaCyc, so a group may be only a fragment of its pathway.

1. Cadmium-translocating P-type ATPase, EC 3.6.3.3, 3.6.3.46, 3.A.3.-.-
   H2O [cytosol] + ATP [cytosol] + Cd2+ [cytosol] → ADP [cytosol] + Phosphate [cytosol] + H+ [cytosol] + Cd2+ [extracellular space]
   Genes: HALHA_RS11415 and HALHA_RS03775 and HALHA_RS06015

2. iron (II) transport via ABC system
   H2O [cytosol] + ATP [cytosol] + Fe2+ [extracellular space] → ADP [cytosol] + Phosphate [cytosol] + H+ [cytosol] + Fe2+ [cytosol]
   Genes: HALHA_RS02515 and HALHA_RS02495

3. phosphate-transporting ATPase, EC 3.6.3.27, 3.A.1.7.-, 7.3.2.1
   H2O [cytosol] + ATP [cytosol] + Phosphate [extracellular space] ⇌ ADP [cytosol] + 2 Phosphate [cytosol] + H+ [cytosol]
   Genes: HALHA_RS04100 and HALHA_RS04105 and HALHA_RS04110 and HALHA_RS04125 and HALHA_RS04115

4. zinc transport via ABC system, EC 3.A.1.15.-, 7.2.2.s
   H2O [cytosol] + ATP [cytosol] + Zn2+ [extracellular space] → ADP [cytosol] + Phosphate [cytosol] + Zn2+ [cytosol] + H+ [cytosol]
   Genes: HALHA_RS07995 and HALHA_RS08005

5. sulfate-transporting ATPase, EC 3.6.3.25
   H2O [cytosol] + ATP [cytosol] + Sulfate [extracellular space] → ADP [cytosol] + Phosphate [cytosol] + Sulfate [cytosol] + H+ [cytosol]
   Genes: HALHA_RS05790

6. ATP phosphohydrolase (ferric-ion-transporting), EC 3.6.3.30, 7.2.2.e
   H2O [cytosol] + ATP [cytosol] + fe3 [extracellular space] → ADP [cytosol] + Phosphate [cytosol] + H+ [cytosol] + fe3 [cytosol]

7. Mercury (Hg+2) ABC transporter
   H2O [cytosol] + ATP [cytosol] + Hg2+ [cytosol] → ADP [cytosol] + Phosphate [cytosol] + H+ [cytosol] + Hg2+ [extracellular space]
   Genes: HALHA_RS11415 and HALHA_RS06015 and HALHA_RS03775

Genes: HALHA_RS11415, HALHA_RS03775, HALHA_RS06015, HALHA_RS02515, HALHA_RS02495, HALHA_RS04100, HALHA_RS04105, HALHA_RS04110, HALHA_RS04125, HALHA_RS04115, HALHA_RS07995, HALHA_RS08005, HALHA_RS05790

Subsystem: Inorganic Ion Transport and Metabolism